Pathway: 2-Oxocarboxylic acid metabolism - Flavobacterium keumense
KEGG pathway fke01210
Organism: Flavobacterium keumense (Prokaryotes > Bacteria > Bacteroidota > Flavobacterium)
Derived from the reference map by orthology, which does not show that the pathway is active here.
Only part of this genome's gene assignments is listed here.
Class: Pathway map

## Valine/isoleucine biosynthesis, pyruvate => valine / 2-oxobutanoate => isoleucine (module M00019, complete in this genome)
(1) Pyruvate => (S)-2-Acetolactate. (S)-2-Acetolactate + CO2 <=> 2 Pyruvate (R00226, EC 2.2.1.6). Catalysed by acetolactate synthase I/II/III large subunit: ilvB (MG292_08525); acetolactate synthase I/III small subunit: ilvN (MG292_08530).
(2) (S)-2-Acetolactate <=> 3-Hydroxy-3-methyl-2-oxobutanoic acid (R05071, EC 1.1.1.86). Catalysed by ketol-acid reductoisomerase: ilvC (MG292_08535).
(3) 3-Hydroxy-3-methyl-2-oxobutanoic acid => (R)-2,3-Dihydroxy-3-methylbutanoate. (R)-2,3-Dihydroxy-3-methylbutanoate + NADP+ <=> 3-Hydroxy-3-methyl-2-oxobutanoic acid + NADPH + H+ (R04440, EC 1.1.1.86). Catalysed by ketol-acid reductoisomerase: ilvC.
  Alternative to steps 2-3: (S)-2-Acetolactate => (R)-2,3-Dihydroxy-3-methylbutanoate. (R)-2,3-Dihydroxy-3-methylbutanoate + NADP+ <=> (S)-2-Acetolactate + NADPH + H+ (R04439, EC 1.1.1.86). Catalysed by ketol-acid reductoisomerase: ilvC.
(4) (R)-2,3-Dihydroxy-3-methylbutanoate => 3-Methyl-2-oxobutanoic acid. (R)-2,3-Dihydroxy-3-methylbutanoate <=> 3-Methyl-2-oxobutanoic acid + H2O (R04441, EC 4.2.1.9). Catalysed by dihydroxy-acid dehydratase: ilvD (MG292_08520).
(5) 3-Methyl-2-oxobutanoic acid <=> L-Valine. L-Valine + 2-Oxoglutarate <=> 3-Methyl-2-oxobutanoic acid + L-Glutamate (R01214, EC 2.6.1.42). Catalysed by branched-chain amino acid aminotransferase: MG292_10290, MG292_10710.
(6) New starting compound: 2-Oxobutanoate => (S)-2-Aceto-2-hydroxybutanoate. Pyruvate + 2-Oxobutanoate <=> (S)-2-Aceto-2-hydroxybutanoate + CO2 (R08648, EC 2.2.1.6). Catalysed by acetolactate synthase I/II/III large subunit: ilvB; acetolactate synthase I/III small subunit: ilvN.
(7) (S)-2-Aceto-2-hydroxybutanoate <=> (R)-3-Hydroxy-3-methyl-2-oxopentanoate (R05069, EC 1.1.1.86). Catalysed by ketol-acid reductoisomerase: ilvC.
(8) (R)-3-Hydroxy-3-methyl-2-oxopentanoate => (R)-2,3-Dihydroxy-3-methylpentanoate. (R)-2,3-Dihydroxy-3-methylpentanoate + NADP+ <=> (R)-3-Hydroxy-3-methyl-2-oxopentanoate + NADPH + H+ (R05068, EC 1.1.1.86). Catalysed by ketol-acid reductoisomerase: ilvC.
(9) (R)-2,3-Dihydroxy-3-methylpentanoate => (S)-3-Methyl-2-oxopentanoic acid. (R)-2,3-Dihydroxy-3-methylpentanoate <=> (S)-3-Methyl-2-oxopentanoic acid + H2O (R05070, EC 4.2.1.9). Catalysed by dihydroxy-acid dehydratase: ilvD.
(10) (S)-3-Methyl-2-oxopentanoic acid <=> L-Isoleucine. L-Isoleucine + 2-Oxoglutarate <=> (S)-3-Methyl-2-oxopentanoic acid + L-Glutamate (R02199, EC 2.6.1.42). Catalysed by branched-chain amino acid aminotransferase: MG292_10290, MG292_10710.

## Citrate cycle, first carbon oxidation, oxaloacetate => 2-oxoglutarate (module M00010, complete in this genome)
(1) Oxaloacetate + Acetyl-CoA => Citrate. Citrate + CoA <=> Acetyl-CoA + H2O + Oxaloacetate (R00351, EC 2.3.3.1). Catalysed by citrate synthase: MG292_05545.
(2) Citrate => Isocitrate. Citrate <=> cis-Aconitate + H2O (R01325, EC 4.2.1.3). Catalysed by aconitate hydratase 2 / 2-methylisocitrate dehydratase: MG292_00095. Then: Isocitrate <=> cis-Aconitate + H2O (R01900, EC 4.2.1.3). Catalysed by aconitate hydratase 2 / 2-methylisocitrate dehydratase: MG292_00095. Alternatively: Citrate <=> Isocitrate (R01324, EC 4.2.1.3). Catalysed by aconitate hydratase 2 / 2-methylisocitrate dehydratase: MG292_00095.
(3) Isocitrate => 2-Oxoglutarate. Isocitrate + NADP+ <=> Oxalosuccinate + NADPH + H+ (R01899, EC 1.1.1.42). Catalysed by isocitrate dehydrogenase: MG292_10445. Then: Oxalosuccinate <=> 2-Oxoglutarate + CO2 (R00268, EC 1.1.1.42). Catalysed by isocitrate dehydrogenase: MG292_10445. Alternatively: Isocitrate + NADP+ <=> 2-Oxoglutarate + CO2 + NADPH + H+ (R00267, EC 1.1.1.42). Catalysed by isocitrate dehydrogenase: MG292_10445.

## Isoleucine biosynthesis, pyruvate => 2-oxobutanoate (module M00535, complete in this genome)
(1) Pyruvate => (R)-2-Methylmalate. Acetyl-CoA + Pyruvate + H2O <=> (R)-2-Methylmalate + CoA (R07399, EC 2.3.3.21). Catalysed by (R)-citramalate synthase: MG292_04380.
(2) (R)-2-Methylmalate => 2-Methylmaleate. (R)-2-Methylmalate <=> 2-Methylmaleate + H2O (R03896, EC 4.2.1.35). Catalysed by 3-isopropylmalate/(R)-2-methylmalate dehydratase large subunit: leuC (MG292_04390); 3-isopropylmalate/(R)-2-methylmalate dehydratase small subunit: leuD (MG292_04385).
(3) 2-Methylmaleate => D-erythro-3-Methylmalate. 2-Methylmaleate + H2O <=> D-erythro-3-Methylmalate (R03898, EC 4.2.1.35). Catalysed by 3-isopropylmalate/(R)-2-methylmalate dehydratase large subunit: leuC; 3-isopropylmalate/(R)-2-methylmalate dehydratase small subunit: leuD.
(4) D-erythro-3-Methylmalate => 2-Oxobutanoate. 2-Oxobutanoate + CO2 + NADH + H+ <=> D-erythro-3-Methylmalate + NAD+ (R00994, EC 1.1.1.85). Catalysed by 3-isopropylmalate dehydrogenase: leuB (MG292_04375), leuB (MG292_08515).

## Leucine biosynthesis, 2-oxoisovalerate => 2-oxoisocaproate (module M00432, complete in this genome)
(1) 3-Methyl-2-oxobutanoic acid + Acetyl-CoA => alpha-Isopropylmalate. alpha-Isopropylmalate + CoA <=> Acetyl-CoA + 3-Methyl-2-oxobutanoic acid + H2O (R01213, EC 2.3.3.13). Catalysed by 2-isopropylmalate synthase: MG292_08510.
(2) alpha-Isopropylmalate => (2R,3S)-3-Isopropylmalate. alpha-Isopropylmalate <=> 2-Isopropylmaleate + H2O (R03968, EC 4.2.1.33). Catalysed by 3-isopropylmalate/(R)-2-methylmalate dehydratase large subunit: leuC; 3-isopropylmalate/(R)-2-methylmalate dehydratase small subunit: leuD. Then: (2R,3S)-3-Isopropylmalate <=> 2-Isopropylmaleate + H2O (R04001, EC 4.2.1.33). Catalysed by 3-isopropylmalate/(R)-2-methylmalate dehydratase large subunit: leuC; 3-isopropylmalate/(R)-2-methylmalate dehydratase small subunit: leuD.
(3) (2R,3S)-3-Isopropylmalate => 4-Methyl-2-oxopentanoate. (2R,3S)-3-Isopropylmalate + NAD+ <=> (2S)-2-Isopropyl-3-oxosuccinate + NADH + H+ (R04426, EC 1.1.1.85). Catalysed by 3-isopropylmalate dehydrogenase: leuB. Then: 4-Methyl-2-oxopentanoate + CO2 <=> (2S)-2-Isopropyl-3-oxosuccinate (R01652). Non-enzymatic.

## Ornithine biosynthesis, glutamate => ornithine (module M00028, partly present)
(1) L-Glutamate => N-Acetyl-L-glutamate. Reaction R00259.
(2) N-Acetyl-L-glutamate => N-Acetyl-L-glutamate 5-phosphate. ATP + N-Acetyl-L-glutamate <=> ADP + N-Acetyl-L-glutamate 5-phosphate (R02649, EC 2.7.2.8). Catalysed by acetylglutamate kinase: argB (MG292_09570).
(3) N-Acetyl-L-glutamate 5-phosphate => N-Acetyl-L-glutamate 5-semialdehyde. N-Acetyl-L-glutamate 5-semialdehyde + Orthophosphate + NADP+ <=> N-Acetyl-L-glutamate 5-phosphate + NADPH + H+ (R03443, EC 1.2.1.38). Catalysed by N-acetyl-gamma-glutamyl-phosphate reductase: argC (MG292_09545).
(4) N-Acetyl-L-glutamate 5-semialdehyde => N-Acetylornithine. N-Acetylornithine + 2-Oxoglutarate <=> N-Acetyl-L-glutamate 5-semialdehyde + L-Glutamate (R02283, EC 2.6.1.11). Catalysed by acetylornithine/N-succinyldiaminopimelate aminotransferase: MG292_07485, MG292_09550.
(5) N-Acetylornithine => L-Ornithine. N-Acetylornithine + H2O <=> Acetate + L-Ornithine (R00669, EC 3.5.1.16). Catalysed by acetylornithine deacetylase: MG292_09575.

## Further reactions
  L-Aspartate => 4-Phospho-L-aspartate. ATP + L-Aspartate <=> ADP + 4-Phospho-L-aspartate (R00480, EC 2.7.2.4). Catalysed by aspartate kinase: MG292_01660.
  4-Phospho-L-aspartate => L-Aspartate 4-semialdehyde. L-Aspartate 4-semialdehyde + Orthophosphate + NADP+ <=> 4-Phospho-L-aspartate + NADPH + H+ (R02291, EC 1.2.1.11). Catalysed by aspartate-semialdehyde dehydrogenase: MG292_04300.
  Links 2-Oxoglutarate + L-Phenylalanine and L-Glutamate + Phenylpyruvate. L-Phenylalanine + 2-Oxoglutarate <=> Phenylpyruvate + L-Glutamate (R00694, EC 2.6.1.1). Catalysed by aspartate aminotransferase: MG292_01110, MG292_11085.
  Links 2-Oxoglutarate + L-Tyrosine and L-Glutamate + 3-(4-Hydroxyphenyl)pyruvate. L-Tyrosine + 2-Oxoglutarate <=> 3-(4-Hydroxyphenyl)pyruvate + L-Glutamate (R00734, EC 2.6.1.1). Catalysed by aspartate aminotransferase: MG292_01110, MG292_11085.
  2-Oxoglutarate => Succinyl-CoA. 2-Oxoglutarate + CoA + NAD+ <=> Succinyl-CoA + CO2 + NADH + H+ (R08549, EC 1.2.1.105). Catalysed by 2-oxoglutarate dehydrogenase E1 component: MG292_04190; dihydrolipoyl dehydrogenase: lpdA (MG292_08240), lpdA (MG292_10380); 2-oxoglutarate dehydrogenase E2 component (dihydrolipoamide succinyltransferase): odhB (MG292_04200), MG292_07140.
  2-Oxoadipate => Glutaryl-CoA. 2-Oxoadipate + CoA + NAD+ <=> Glutaryl-CoA + CO2 + NADH + H+ (R01933, EC 1.2.1.-). Catalysed by dihydrolipoyl dehydrogenase: lpdA; 2-oxoglutarate dehydrogenase E2 component (dihydrolipoamide succinyltransferase): odhB, MG292_07140.
  Pyruvate => Acetyl-CoA. Pyruvate + CoA + NAD+ <=> Acetyl-CoA + CO2 + NADH + H+ (R00209, EC 1.2.1.104). Catalysed by pyruvate dehydrogenase E1 component subunit alpha: pdhA (MG292_05130); pyruvate dehydrogenase E1 component subunit beta: MG292_04810; dihydrolipoyl dehydrogenase: lpdA; pyruvate dehydrogenase E2 component (dihydrolipoyllysine-residue acetyltransferase): MG292_05125.
  3-Methyl-2-oxobutanoic acid => 2-Methylpropanoyl-CoA. 3-Methyl-2-oxobutanoic acid + CoA + NAD+ <=> 2-Methylpropanoyl-CoA + CO2 + NADH + H+ (R01210, EC 1.2.1.25). Catalysed by dihydrolipoyl dehydrogenase: lpdA.
  2-Oxobutanoate <=> (S)-2-Aminobutanoate. (S)-2-Aminobutanoate + 2-Oxoglutarate <=> 2-Oxobutanoate + L-Glutamate (R10991, EC 2.6.1.42). Catalysed by branched-chain amino acid aminotransferase: MG292_10290, MG292_10710.
  (S)-3-Methyl-2-oxopentanoic acid => (S)-2-Methylbutanoyl-CoA. (S)-3-Methyl-2-oxopentanoic acid + CoA + NAD+ <=> (S)-2-Methylbutanoyl-CoA + CO2 + NADH + H+ (R03171, EC 1.2.1.25). Catalysed by dihydrolipoyl dehydrogenase: lpdA.
  Oxaloacetate <=> L-Aspartate. L-Aspartate + 2-Oxoglutarate <=> Oxaloacetate + L-Glutamate (R00355, EC 2.6.1.1). Catalysed by aspartate aminotransferase: MG292_01110, MG292_11085.
  alpha-Isopropylmalate => (2R,3S)-3-Isopropylmalate. (2R,3S)-3-Isopropylmalate <=> alpha-Isopropylmalate (R10170, EC 4.2.1.33). Catalysed by 3-isopropylmalate/(R)-2-methylmalate dehydratase large subunit: leuC; 3-isopropylmalate/(R)-2-methylmalate dehydratase small subunit: leuD.
  (2R,3S)-3-Isopropylmalate => 4-Methyl-2-oxopentanoate. (2R,3S)-3-Isopropylmalate + NAD+ <=> 4-Methyl-2-oxopentanoate + CO2 + NADH + H+ (R10052, EC 1.1.1.85). Catalysed by 3-isopropylmalate dehydrogenase: leuB.
  4-Methyl-2-oxopentanoate <=> L-Leucine. L-Leucine + 2-Oxoglutarate <=> 4-Methyl-2-oxopentanoate + L-Glutamate (R01090, EC 2.6.1.42). Catalysed by branched-chain amino acid aminotransferase: MG292_10290, MG292_10710.
  4-Methyl-2-oxopentanoate => 3-Methylbutanoyl-CoA. 4-Methyl-2-oxopentanoate + CoA + NAD+ <=> 3-Methylbutanoyl-CoA + CO2 + NADH + H+ (R01651, EC 1.2.1.25). Catalysed by dihydrolipoyl dehydrogenase: lpdA.
  2-(2'-Methylthio)ethylmalic acid <=> 3-(2'-Methylthio)ethylmalic acid (R08620, EC 4.2.1.170). Catalysed by 3-isopropylmalate/(R)-2-methylmalate dehydratase large subunit: leuC.
  Links 2-Oxo-5-methylthiopentanoic acid and Homomethionine. 2-Oxo-5-methylthiopentanoic acid + L-Amino acid <=> Homomethionine + 2-Oxo acid (R08622, EC 2.6.1.-). Catalysed by branched-chain amino acid aminotransferase: MG292_10290, MG292_10710.
  2-(3'-Methylthio)propylmalic acid <=> 3-(3'-Methylthio)propylmalic acid (R08624, EC 4.2.1.170). Catalysed by 3-isopropylmalate/(R)-2-methylmalate dehydratase large subunit: leuC.
  Links 2-Oxo-6-methylthiohexanoic acid and Dihomomethionine. 2-Oxo-6-methylthiohexanoic acid + L-Amino acid <=> Dihomomethionine + 2-Oxo acid (R08626, EC 2.6.1.-). Catalysed by branched-chain amino acid aminotransferase: MG292_10290, MG292_10710.
  2-(4'-Methylthio)butylmalic acid <=> 3-(4'-Methylthio)butylmalic acid (R08628, EC 4.2.1.170). Catalysed by 3-isopropylmalate/(R)-2-methylmalate dehydratase large subunit: leuC.
  2-(5'-Methylthio)pentylmalic acid <=> 3-(5'-Methylthio)pentylmalic acid (R08634, EC 4.2.1.170). Catalysed by 3-isopropylmalate/(R)-2-methylmalate dehydratase large subunit: leuC.
  2-(6'-Methylthio)hexylmalic acid <=> 3-(6'-Methylthio)hexylmalic acid (R08641, EC 4.2.1.170). Catalysed by 3-isopropylmalate/(R)-2-methylmalate dehydratase large subunit: leuC.
  2-(7'-Methylthio)heptylmalic acid <=> 3-(7'-Methylthio)heptylmalic acid (R08645, EC 4.2.1.170). Catalysed by 3-isopropylmalate/(R)-2-methylmalate dehydratase large subunit: leuC.

## Modules complete in this genome
  Valine/isoleucine biosynthesis, pyruvate => valine / 2-oxobutanoate => isoleucine (M00019)
  Citrate cycle, first carbon oxidation, oxaloacetate => 2-oxoglutarate (M00010)
  Citrate cycle, second carbon oxidation, 2-oxoglutarate => oxaloacetate (M00011)
  Isoleucine biosynthesis, pyruvate => 2-oxobutanoate (M00535)
  Leucine biosynthesis, 2-oxoisovalerate => 2-oxoisocaproate (M00432)
  Pyruvate oxidation, pyruvate => acetyl-CoA (M00307)
